EMBL GEMs Campylobacter fetus subsp fetus RC11: Pyrimidine catabolism
Organism: Campylobacter fetus subsp fetus RC11
3 reactions and 1 gene.
The model file names no subsystems; reactions are grouped by the subsystem or pathway that their identifiers have in BiGG, VMH, KEGG or MetaCyc, so a group may be only a fragment of its pathway.

- 5,6-dihydrouracil + H2O => H+ + N-Carbamoyl-beta-alanine in the cytosol. Dihydropyrimidinase (5,6-dihydrouracil) (EC 3.5.2.2), no gene assigned.
- 2 H+ + H2O + N-Carbamoyl-beta-alanine => Beta-Alanine + CO2 + Ammonium in the cytosol. B-ureidopropionase (EC 3.5.1.6), encoded by WP_075531495.1.
- 5,6-dihydrouracil + NADP+ <=> H+ + NADPH + Uracil in the cytosol. Dihydrouracil dehydrogenase (NADP) (EC 1.3.1.2), no gene assigned.